Nucleotide metabolism - Bartonella quintana Toulouse
KEGG pathway bqu01232
Organism: Bartonella quintana Toulouse (Prokaryotes > Bacteria > Alphaproteobacteria > Bartonella)
Genes are placed on KEGG's reference pathway by orthology. The organism may not use every step.
Class: Pathway map

## Deoxyribonucleotide biosynthesis, ADP/GDP/CDP/UDP => dATP/dGTP/dCTP/dUTP (module M00053, complete in this genome)
(1) ADP => dADP. dADP + Thioredoxin disulfide + H2O <=> Thioredoxin + ADP (R02017, EC 1.17.4.1). Catalysed by ribonucleoside-diphosphate reductase alpha chain: nrdE (BQ01820); ribonucleoside-diphosphate reductase beta chain: nrdF (BQ01830).
(2) dADP <=> dATP. ATP + dADP <=> ADP + dATP (R01137, EC 2.7.4.6). Catalysed by nucleoside-diphosphate kinase: ndk (BQ04690).
(3) New starting compound: GDP => dGDP. dGDP + Thioredoxin disulfide + H2O <=> GDP + Thioredoxin (R02019, EC 1.17.4.1). Catalysed by ribonucleoside-diphosphate reductase alpha chain: nrdE; ribonucleoside-diphosphate reductase beta chain: nrdF.
(4) dGDP <=> dGTP. ATP + dGDP <=> ADP + dGTP (R01857, EC 2.7.4.6). Catalysed by nucleoside-diphosphate kinase: ndk.
(5) New starting compound: CDP => dCDP. dCDP + Thioredoxin disulfide + H2O <=> Thioredoxin + CDP (R02024, EC 1.17.4.1). Catalysed by ribonucleoside-diphosphate reductase alpha chain: nrdE; ribonucleoside-diphosphate reductase beta chain: nrdF.
(6) dCDP <=> dCTP. ATP + dCDP <=> ADP + dCTP (R02326, EC 2.7.4.6). Catalysed by nucleoside-diphosphate kinase: ndk.
(7) New starting compound: UDP <=> dUDP. dUDP + Thioredoxin disulfide + H2O <=> Thioredoxin + UDP (R02018, EC 1.17.4.1). Catalysed by ribonucleoside-diphosphate reductase alpha chain: nrdE; ribonucleoside-diphosphate reductase beta chain: nrdF.
(8) dUDP <=> dUTP. ATP + dUDP <=> ADP + dUTP (R02331, EC 2.7.4.6). Catalysed by nucleoside-diphosphate kinase: ndk.

## Pyrimidine deoxyribonucleotide biosynthesis, UDP => dTTP (module M00938, complete in this genome)
(1) UDP <=> dUDP. Reaction R02018 (nrdE, nrdF), as in step 7 of module M00053.
(2) dUDP <=> dUTP. Reaction R02331 (ndk), as in step 8 of module M00053.
(3) dUTP => dUMP. dUTP + H2O <=> dUMP + Diphosphate (R02100, EC 3.6.1.23). Catalysed by dUTP diphosphatase: dut (BQ11670).
(4) dUMP => dTMP. dUMP + 5,10-Methylenetetrahydrofolate <=> Dihydrofolate + dTMP (R02101, EC 2.1.1.45). Catalysed by thymidylate synthase: thyA (BQ08630).
(5) dTMP => dTDP. ATP + dTMP <=> ADP + dTDP (R02094, EC 2.7.4.9). Catalysed by dTMP kinase: tmk (BQ06110).
(6) dTDP <=> dTTP. ATP + dTDP <=> ADP + dTTP (R02093, EC 2.7.4.6). Catalysed by nucleoside-diphosphate kinase: ndk.

## Guanine ribonucleotide biosynthesis, IMP => GDP,GTP (module M00050, complete in this genome)
(1) IMP => Xanthosine 5'-phosphate. IMP + NAD+ + H2O <=> Xanthosine 5'-phosphate + NADH + H+ (R01130, EC 1.1.1.205). Catalysed by IMP dehydrogenase: guaB (BQ01690).
(2) Xanthosine 5'-phosphate => GMP. ATP + Xanthosine 5'-phosphate + Ammonia <=> AMP + Diphosphate + GMP (R01230, EC 6.3.5.2). Catalysed by GMP synthase (glutamine-hydrolysing): guaA (BQ01710), BQ12980. Alternatively: ATP + Xanthosine 5'-phosphate + L-Glutamine + H2O <=> AMP + Diphosphate + GMP + L-Glutamate (R01231, EC 6.3.5.2). Catalysed by GMP synthase (glutamine-hydrolysing): guaA, BQ12980.
(3) GMP <=> GDP. ATP + GMP <=> ADP + GDP (R00332, EC 2.7.4.8). Catalysed by guanylate kinase: gmk (BQ04570).
(4) GDP <=> GTP. ATP + GDP <=> ADP + GTP (R00330, EC 2.7.4.6). Catalysed by nucleoside-diphosphate kinase: ndk.

## Pyrimidine ribonucleotide biosynthesis, UMP => UDP/UTP,CDP/CTP (module M00052, complete in this genome)
(1) UMP <=> UDP. ATP + UMP <=> ADP + UDP (R00158, EC 2.7.4.22). Catalysed by uridylate kinase: pyrH (BQ06990).
(2) UDP <=> UTP. ATP + UDP <=> ADP + UTP (R00156, EC 2.7.4.6). Catalysed by nucleoside-diphosphate kinase: ndk.
(3) UTP => CTP. ATP + UTP + Ammonia <=> ADP + Orthophosphate + CTP (R00571, EC 6.3.4.2). Catalysed by CTP synthase: pyrG (BQ04860). Alternatively: ATP + UTP + L-Glutamine + H2O <=> ADP + Orthophosphate + CTP + L-Glutamate (R00573, EC 6.3.4.2). Catalysed by CTP synthase: pyrG.
(4) CTP <=> CDP. ATP + CDP <=> ADP + CTP (R00570, EC 2.7.4.6). Catalysed by nucleoside-diphosphate kinase: ndk.

## Adenine ribonucleotide biosynthesis, IMP => ADP,ATP (module M00049, complete in this genome)
(1) IMP => N6-(1,2-Dicarboxyethyl)-AMP. GTP + IMP + L-Aspartate <=> GDP + Orthophosphate + N6-(1,2-Dicarboxyethyl)-AMP (R01135, EC 6.3.4.4). Catalysed by adenylosuccinate synthase: purA (BQ02800).
(2) N6-(1,2-Dicarboxyethyl)-AMP => AMP. N6-(1,2-Dicarboxyethyl)-AMP <=> Fumarate + AMP (R01083, EC 4.3.2.2). Catalysed by adenylosuccinate lyase: purB (BQ07450).
(3) AMP <=> ADP. ATP + AMP <=> 2 ADP (R00127, EC 2.7.4.3). Catalysed by adenylate kinase: adk (BQ08020).
(4) ADP <=> ATP. ATP + NDP <=> ADP + Nucleoside triphosphate (R00331, EC 2.7.4.6). Catalysed by nucleoside-diphosphate kinase: ndk.

## Further reactions
Adenosine => Inosine. Adenosine + H2O <=> Inosine + Ammonia (R01560, EC 3.5.4.4). Catalysed by purine-nucleoside/S-methyl-5'-thioadenosine phosphorylase / adenosine deaminase: BQ03320.
Inosine <=> Hypoxanthine. Inosine + Orthophosphate <=> Hypoxanthine + alpha-D-Ribose 1-phosphate (R01863, EC 2.4.2.1). Catalysed by purine-nucleoside/S-methyl-5'-thioadenosine phosphorylase / adenosine deaminase: BQ03320.
Guanosine <=> Guanine. Guanosine + Orthophosphate <=> Guanine + alpha-D-Ribose 1-phosphate (R02147, EC 2.4.2.1). Catalysed by purine-nucleoside/S-methyl-5'-thioadenosine phosphorylase / adenosine deaminase: BQ03320.
dGTP => Deoxyguanosine. dGTP + H2O <=> Deoxyguanosine + Triphosphate (R01856, EC 3.1.5.1). Catalysed by dGTPase: dgt (BQ07690).
dGMP => Deoxyguanosine. dGMP + H2O <=> Deoxyguanosine + Orthophosphate (R01968, EC 3.1.3.89). Catalysed by 5'-nucleotidase: BQ04330.
dGMP <=> dGDP. ATP + dGMP <=> ADP + dGDP (R02090, EC 2.7.4.8). Catalysed by guanylate kinase: gmk.
CMP <=> CDP. ATP + CMP <=> ADP + CDP (R00512, EC 2.7.4.25). Catalysed by CMP/dCMP kinase: cmk (BQ00870).
dUMP => dUDP. ATP + dUMP <=> ADP + dUDP (R02098, EC 2.7.4.9). Catalysed by dTMP kinase: tmk.
dUMP => Deoxyuridine. dUMP + H2O <=> Deoxyuridine + Orthophosphate (R02102, EC 3.1.3.89). Catalysed by 5'-nucleotidase: BQ04330.
dCMP => Deoxycytidine. dCMP + H2O <=> Deoxycytidine + Orthophosphate (R01664, EC 3.1.3.89). Catalysed by 5'-nucleotidase: BQ04330.
dCMP <=> dCDP. ATP + dCMP <=> ADP + dCDP (R01665, EC 2.7.4.25). Catalysed by CMP/dCMP kinase: cmk.
dCTP => dUTP. dCTP + H2O <=> dUTP + Ammonia (R02325, EC 3.5.4.13). Catalysed by dCTP deaminase: BQ02580.
dTMP => Thymidine. dTMP + H2O <=> Thymidine + Orthophosphate (R01569, EC 3.1.3.89). Catalysed by 5'-nucleotidase: BQ04330.
dTTP => dTMP. dTTP + H2O <=> dTMP + Diphosphate (R11323, EC 3.6.1.-). Catalysed by nucleoside triphosphate pyrophosphatase: maf-1 (BQ00020), maf-2 (BQ11190).
Adenosine <=> Adenine. Adenosine + Orthophosphate <=> Adenine + alpha-D-Ribose 1-phosphate (R01561, EC 2.4.2.1). Catalysed by purine-nucleoside/S-methyl-5'-thioadenosine phosphorylase / adenosine deaminase: BQ03320.
UTP => UMP. UTP + H2O <=> UMP + Diphosphate (R00662, EC 3.6.1.-). Catalysed by nucleoside triphosphate pyrophosphatase: maf-1, maf-2.
CTP => CMP. CTP + H2O <=> CMP + Diphosphate (R00515, EC 3.6.1.-). Catalysed by nucleoside triphosphate pyrophosphatase: maf-1, maf-2.
XTP => Xanthosine 5'-phosphate. XTP + H2O <=> Xanthosine 5'-phosphate + Diphosphate (R02720, EC 3.6.1.66). Catalysed by XTP/dITP diphosphohydrolase: BQ00480.
dIDP <=> dITP. ATP + dIDP <=> ADP + dITP (R03530, EC 2.7.4.6). Catalysed by nucleoside-diphosphate kinase: ndk.
dITP => 2'-Deoxyinosine 5'-phosphate. dITP + H2O <=> 2'-Deoxyinosine 5'-phosphate + Diphosphate (R03531, EC 3.6.1.66). Catalysed by XTP/dITP diphosphohydrolase: BQ00480.
2'-Deoxyinosine 5'-phosphate => Deoxyinosine. 2'-Deoxyinosine 5'-phosphate + H2O <=> Deoxyinosine + Orthophosphate (R12958, EC 3.1.3.89). Catalysed by 5'-nucleotidase: BQ04330.
IDP <=> ITP. ATP + IDP <=> ADP + ITP (R00722, EC 2.7.4.6). Catalysed by nucleoside-diphosphate kinase: ndk.
dAMP <=> dADP. ATP + dAMP <=> ADP + dADP (R01547, EC 2.7.4.3). Catalysed by adenylate kinase: adk.
dAMP => Deoxyadenosine. dAMP + H2O <=> Deoxyadenosine + Orthophosphate (R02088, EC 3.1.3.89). Catalysed by 5'-nucleotidase: BQ04330.

## Modules complete in this genome
Adenine ribonucleotide biosynthesis, IMP => ADP,ATP (M00049)
Guanine ribonucleotide biosynthesis, IMP => GDP,GTP (M00050)
Pyrimidine ribonucleotide biosynthesis, UMP => UDP/UTP,CDP/CTP (M00052)
Deoxyribonucleotide biosynthesis, ADP/GDP/CDP/UDP => dATP/dGTP/dCTP/dUTP (M00053)
Pyrimidine deoxyribonucleotide biosynthesis, UDP => dTTP (M00938)
